One subsystem of 2702.423 (emmamglass/bacterialvaginosis_interactions), a genome-scale metabolic model of Gardnerella vaginalis: 6 reactions and 5 genes.
The model file names no subsystems; reactions are grouped by the subsystem or pathway that their identifiers have in BiGG, VMH, KEGG or MetaCyc, so a group may be only a fragment of its pathway.
Gene identifiers with a prefix, such as psyt:DSAG12_03462, appear to be sequence matches in KEGG and can belong to other species.

1. 5-fluorouridine:phosphate alpha-D-ribosyltransferase, EC 2.4.2.3
   Ribose 1-phosphate + 5-FU → 5-Fluorouridine + Phosphate  (cytosol)
   Genes: psyt:DSAG12_03462

2. 6-Methylthiopurine 5'-Monophosphate Ribonucleotide:Diphosphate Phospho-D-Ribosyltransferase, EC 2.4.2.8
   6-Methylmercaptopurine + PRPP ⇌ 6-Methylthioinosine-5'-monophosphate + PPi + H+  (cytosol)
   Genes: gvg:HMPREF0421_20441

3. 6-Thioinosine 5'-Monophosphate:Diphosphate Phospho-D-Ribosyltransferase, EC 2.4.2.8
   Mercaptopurine + PRPP ⇌ 6-Thioinosine 5'-monophosphate + PPi + H+  (cytosol)
   Genes: gvg:HMPREF0421_20441

4. 6-thioinosine 5'-monophosphate:NAD+ oxidoreductase, EC 1.1.1.205
   6-Thioinosine 5'-monophosphate + H2O + NAD ⇌ 6-Thioxanthine 5'-monophosphate + NADH + H+  (cytosol)
   Genes: gvg:HMPREF0421_20803 or gvg:HMPREF0421_20943

5. 6-Thioxanthine 5'-Monophosphate:L-Glutamine Amido-Ligase (Amp-Forming), EC 6.3.5.2
   H2O + ATP + L-Glutamine + 6-Thioxanthine 5'-monophosphate ⇌ 6-Thioguanosine monophosphate + PPi + AMP + L-Glutamate + 3 H+  (cytosol)
   Genes: gvg:HMPREF0421_20578

6. 6-Thioguanosine Monophosphate:Diphosphate Phospho-D-Ribosyltransferase, EC 2.4.2.8
   Thioguanine + PRPP ⇌ PPi + H+ + 6-Thioguanosine monophosphate  (cytosol)
   Genes: gvg:HMPREF0421_20441

Subsystem: Drug metabolism - other enzymes